A KEGG organism pathway
Organism: Neisseria meningitidis alpha14 (cnl strain) (Prokaryotes > Bacteria > Betaproteobacteria > Neisseria)
Derived from the reference map by orthology, which does not show that the pathway is active here.

[Reactions]
  Nitrite => Nitric oxide. Nitric oxide + H2O + Ferricytochrome c <=> Nitrite + Ferrocytochrome c + H+ (R00783, EC 1.7.2.1). Catalysed by nitrite reductase (NO-forming): aniA (NMO_1452).
  Nitrite => Nitric oxide. Nitric oxide + H2O + Oxidized azurin <=> Nitrite + Reduced azurin + H+ (R00785, EC 1.7.2.1). Catalysed by nitrite reductase (NO-forming): aniA.
  Nitric oxide => Nitrous oxide. 2 Nitric oxide + 2 Ferrocytochrome c + 2 H+ <=> Nitrous oxide + 2 Ferricytochrome c + H2O (R00294, EC 1.7.2.5). Catalysed by nitric oxide reductase subunit B: norB (NMO_1451).
  Ammonia => L-Glutamine. ATP + L-Glutamate + Ammonia <=> ADP + Orthophosphate + L-Glutamine (R00253, EC 6.3.1.2). Catalysed by glutamine synthetase: glnA (NMO_1681).
  L-Glutamate <=> Ammonia. L-Glutamate + NAD+ + H2O <=> 2-Oxoglutarate + Ammonia + NADH + H+ (R00243, EC 1.4.1.2). Catalysed by glutamate dehydrogenase: gdhA1 (NMO_1307).
  L-Glutamate <=> Ammonia. L-Glutamate + NADP+ + H2O <=> 2-Oxoglutarate + Ammonia + NADPH + H+ (R00248, EC 1.4.1.4). Catalysed by glutamate dehydrogenase (NADP+): gdhA3 (NMO_1524).
  CO2 => HCO3-. HCO3- + H+ <=> CO2 + H2O (R10092, EC 4.2.1.1). Catalysed by carbonic anhydrase: NMO_0141.
  2-Nitropropane => Nitrite. Ethylnitronate + Oxygen + Reduced FMN <=> Acetaldehyde + Nitrite + FMN + H2O (R00025, EC 1.13.12.16). Catalysed by nitronate monooxygenase: NMO_1286.

Name of this pathway: Nitrogen metabolism - Neisseria meningitidis alpha14 (cnl strain)
KEGG pathway nmi00910
Class: Metabolism > Energy metabolism
